Pathway: Glycolysis / Gluconeogenesis - Candidatus Portiera aleyrodidarum AD-CAI
KEGG pathway plc00010
Organism: Candidatus Portiera aleyrodidarum AD-CAI (Prokaryotes > Bacteria > other Gammaproteobacteria > Portiera)
Derived from the reference map by orthology, which does not show that the pathway is active here.
Class: Metabolism > Carbohydrate metabolism

Glycolysis is the process of converting glucose into pyruvate and generating small amounts of ATP (energy) and NADH (reducing power). It is a central pathway that produces important precursor metabolites: six-carbon compounds of glucose-6P and fructose-6P and three-carbon compounds of glycerone-P, glyceraldehyde-3P, glycerate-3P, phosphoenolpyruvate, and pyruvate. Acetyl-CoA, another important precursor metabolite, is produced by oxidative decarboxylation of pyruvate. When the enzyme genes of this pathway are examined in completely sequenced genomes, the reaction steps of three-carbon compounds from glycerone-P to pyruvate form a conserved core module, which is found in almost all organisms and which sometimes contains operon structures in bacterial genomes. Gluconeogenesis is a synthesis pathway of glucose from noncarbohydrate precursors. It is essentially a reversal of glycolysis with minor variations of alternative paths.

## Pyruvate oxidation, pyruvate => acetyl-CoA (module M00307, complete in this genome)
1) Pyruvate + Thiamin diphosphate => 2-(alpha-Hydroxyethyl)thiamine diphosphate. Pyruvate + Thiamin diphosphate <=> 2-(alpha-Hydroxyethyl)thiamine diphosphate + CO2 (R00014, EC 1.2.4.1). Catalysed by pyruvate dehydrogenase E1 component: aceE (PAD_173).
2) 2-(alpha-Hydroxyethyl)thiamine diphosphate + Enzyme N6-(lipoyl)lysine <=> [Dihydrolipoyllysine-residue acetyltransferase] S-acetyldihydrolipoyllysine + Thiamin diphosphate (R03270, EC 1.2.4.1). Catalysed by pyruvate dehydrogenase E1 component: aceE.
3) [Dihydrolipoyllysine-residue acetyltransferase] S-acetyldihydrolipoyllysine <=> Acetyl-CoA + Enzyme N6-(dihydrolipoyl)lysine. Acetyl-CoA + Enzyme N6-(dihydrolipoyl)lysine <=> CoA + [Dihydrolipoyllysine-residue acetyltransferase] S-acetyldihydrolipoyllysine (R02569, EC 2.3.1.12). Catalysed by pyruvate dehydrogenase E2 component (dihydrolipoyllysine-residue acetyltransferase): aceF (PAD_172).
* Alternative to steps 1-3: Pyruvate => Acetyl-CoA. Pyruvate + CoA + NAD+ <=> Acetyl-CoA + CO2 + NADH + H+ (R00209, EC 1.2.1.104). Catalysed by pyruvate dehydrogenase E1 component: aceE; dihydrolipoyl dehydrogenase: lpd (PAD_078); pyruvate dehydrogenase E2 component (dihydrolipoyllysine-residue acetyltransferase): aceF.
4) Enzyme N6-(dihydrolipoyl)lysine <=> Enzyme N6-(lipoyl)lysine. Enzyme N6-(dihydrolipoyl)lysine + NAD+ <=> Enzyme N6-(lipoyl)lysine + NADH + H+ (R07618, EC 1.8.1.4). Catalysed by dihydrolipoyl dehydrogenase: lpd.

## Further reactions
* alpha-D-Glucose => alpha-D-Glucose 6-phosphate. ATP + alpha-D-Glucose <=> ADP + alpha-D-Glucose 6-phosphate (R01786, EC 2.7.1.2). Catalysed by glucokinase: glk (PAD_222).
* beta-D-Glucose => beta-D-Glucose 6-phosphate. ATP + beta-D-Glucose <=> ADP + beta-D-Glucose 6-phosphate (R01600, EC 2.7.1.2). Catalysed by glucokinase: glk.

## Modules complete in this genome
* Pyruvate oxidation, pyruvate => acetyl-CoA (M00307)
